One subsystem of Lactobacillus salivarius strain gul2 (Tjmoutinho/Lactobacillus), a genome-scale metabolic model of Ligilactobacillus salivarius: 4 reactions and 4 genes.
The model file names no subsystems; reactions are grouped by the subsystem or pathway that their identifiers have in BiGG, VMH, KEGG or MetaCyc, so a group may be only a fragment of its pathway.

1. Palmitoyl-CoA:retinol O-acyltransferase, EC 2.3.1.76
   Palmitoyl-CoA + Retinol <-> CoA + Retinol palmitate  (cytosol)
   Genes: 1624__SBML_DOT8SBML_DOT__peg_._645

2. Acyl-CoA:retinol O-acyltransferase, EC 2.3.1.76
   Retinol + Acyl-CoA <-> CoA + H+ + Retinyl ester  (cytosol)
   Genes: 1624__SBML_DOT8SBML_DOT__peg_._645

3. Retinol:NAD+ oxidoreductase, EC 1.1.1.1, 1.1.1.105
   NAD + Retinol <-> NADH + H+ + Retinal  (cytosol)
   Genes: 1624__SBML_DOT8SBML_DOT__peg_._1185 or 1624__SBML_DOT8SBML_DOT__peg_._1322 or 1624__SBML_DOT8SBML_DOT__peg_._1508

4. Palmitoyl-CoA:retinol O-acyltransferase, EC 2.3.1.76
   Palmitoyl-CoA + 11-cis-Retinol <-> CoA + 11-cis-Retinyl palmitate  (cytosol)
   Genes: 1624__SBML_DOT8SBML_DOT__peg_._645

Genes: 1624__SBML_DOT8SBML_DOT__peg_._645, 1624__SBML_DOT8SBML_DOT__peg_._1185, 1624__SBML_DOT8SBML_DOT__peg_._1322, 1624__SBML_DOT8SBML_DOT__peg_._1508

Subsystem: Retinol metabolism